One subsystem of AGORA2 Lachnospiraceae bacterium 3 1 57FAA CT1, a genome-scale metabolic model of Lachnospiraceae bacterium 3 1 57FAA CT1, version 2.01: 7 reactions and 11 genes.
Reactions are grouped by the subsystem they have in other AGORA2 strains.

reaction | equation | compartment | EC | gene rule | PMID
Alanine Racemase | L-alanine <=> D-alanine | cytoplasm | 5.1.1.1 | HMPREF0994_RS00875 | -
D-alanine--D-alanine ligase (EC 6.3.2.4) | 2 D-alanine + ATP => ADP + D-Alanyl-D-alanine + H+ + phosphate | cytoplasm | 6.3.2.4 | - | -
Argininosuccinate Synthase | L-aspartate + ATP + L-citrulline => AMP + N(omega)-(L-Arginino)succinate + H+ + Diphosphate | cytoplasm | 6.3.4.5 | HMPREF0994_RS09490 | -
Argininosuccinate Lyase | N(omega)-(L-Arginino)succinate <=> L-arginine + Fumarate | cytoplasm | 4.3.2.1 | HMPREF0994_RS02815 | -
Asparagine Synthase (Glutamine-Hydrolysing) | L-aspartate + ATP + L-glutamine + H2O => AMP + L-asparagine + L-glutamate + H+ + Diphosphate | cytoplasm | 6.3.5.4 | HMPREF0994_RS14455 or HMPREF0994_RS14435 | -
Aspartate Transaminase | 2-Oxoglutarate + L-aspartate <=> L-glutamate + Oxaloacetate | cytoplasm | 2.6.1.1 | HMPREF0994_RS15895 or HMPREF0994_RS03310 or HMPREF0994_RS07990 or HMPREF0994_RS19535 or HMPREF0994_RS15155 | -
asparagine synthetase | L-aspartate + ATP + Ammonium => AMP + L-asparagine + H+ + Diphosphate | cytoplasm | 6.3.1.1 | HMPREF0994_RS10890 | -

Subsystem: Alanine and aspartate metabolism